AGORA2 Salmonella enterica subsp enterica serovar Enteritidis str 648901 6 18: Bile acid metabolism
Organism: Salmonella enterica subsp enterica serovar Enteritidis str 648901 6 18
3 reactions and 2 genes.

1. Glycodeoxycholate hydrolysis by bile salt hydrolase (EC 3.5.1.24), periplasmatic (GDCABSHepp)
   Glycodeoxycholic Acid + Water → deoxycholic acid + Glycine + proton  (periplasm)

2. rxn03289 (HC01459OR)
   3alpha,7alpha,12alpha,24-Tetrahydroxy-5beta-cholestanoyl-CoA + Nicotinamide adenine dinucleotide ⇌ 3alpha,7alpha,12alpha-trihydroxy-24-oxo-5beta-cholestan-26-oyl-CoA(4-) + proton + Nicotinamide adenine dinucleotide - reduced  (cytosol)
   Genes: SEEE1616_RS33930 or SEEE1616_RS44060

3. Taurodeoxycholate hydrolysis by bile salt hydrolase (EC 3.5.1.24), periplasmatic (TDCABSHepp)
   Water + Taurodeoxycholic acid → deoxycholic acid + Taurine  (periplasm)